Keratan sulfate degradation in Homo sapiens
Subsystem of SR (SysBioChalmers/EnzymeConstrained_humanModels), a genome-scale metabolic model of Homo sapiens. It holds 76 reactions and 13 genes.

1. HMR_7373, EC 3.2.1.51
   H2O + keratan sulfate I -> 6-deoxy-L-galactose + keratan sulfate I, degradation product 1  (extracellular)
   Genes: FUCA2 or FUCA1

2. HMR_7375, EC 3.2.1.51
   H2O + keratan sulfate I -> 6-deoxy-L-galactose + keratan sulfate I, degradation product 1  (lysosome)
   Genes: FUCA2 or FUCA1

3. HMR_7376, EC 3.5.1.26
   H2O + keratan sulfate I, degradation product 1 -> [protein]-L-asparagine + keratan sulfate I, degradation product 2  (lysosome)
   Genes: AGA

4. HMR_7377, EC 3.2.1.96
   H2O + keratan sulfate I, degradation product 2 -> keratan sulfate I, degradation product 3 + N-acetylglucosamine  (lysosome)
   Genes: ENGASE

5. HMR_7378, EC 3.1.6.4, 3.2.1.18, 3.2.1.23, 3.4.16.5
   H2O + keratan sulfate I, degradation product 3 -> keratan sulfate I, degradation product 4 + N-acetylneuraminate  (lysosome)
   Genes: CTSA and GALNS and GLB1 and NEU1

6. HMR_7379, EC 3.1.6.4, 3.2.1.18, 3.2.1.23, 3.4.16.5
   H2O + keratan sulfate I, degradation product 4 -> H+ + keratan sulfate I, degradation product 5 + sulfate  (lysosome)
   Genes: CTSA and GALNS and GLB1 and NEU1

7. HMR_7380, EC 3.1.6.4, 3.2.1.18, 3.2.1.23, 3.4.16.5
   2 H2O + keratan sulfate I, degradation product 5 -> 2 galactose + keratan sulfate I, degradation product 6  (lysosome)
   Genes: CTSA and GALNS and GLB1 and NEU1

8. HMR_7381, EC 3.1.6.14
   H2O + keratan sulfate I, degradation product 6 -> H+ + keratan sulfate I, degradation product 7 + sulfate  (lysosome)
   Genes: GNS

9. HMR_7383, EC 3.2.1.52
   2 H2O + keratan sulfate I, degradation product 7 -> keratan sulfate I, degradation product 8 + 2 N-acetylglucosamine  (lysosome)
   Genes: HEXB or HEXD or HEXA

10. HMR_7384, EC 3.1.6.4, 3.2.1.18, 3.2.1.23, 3.4.16.5
   H2O + keratan sulfate I, degradation product 8 -> galactose + keratan sulfate I, degradation product 9  (lysosome)
   Genes: CTSA and GALNS and GLB1 and NEU1

11. HMR_7385, EC 3.1.6.14
   H2O + keratan sulfate I, degradation product 9 -> H+ + keratan sulfate I, degradation product 10 + sulfate  (lysosome)
   Genes: GNS

12. HMR_7386, EC 3.2.1.52
   H2O + keratan sulfate I, degradation product 10 -> keratan sulfate I, degradation product 11 + N-acetylglucosamine  (lysosome)
   Genes: HEXB or HEXD or HEXA

13. HMR_7388, EC 3.1.6.4, 3.2.1.18, 3.2.1.23, 3.4.16.5
   H2O + keratan sulfate I, degradation product 11 -> galactose + keratan sulfate I, degradation product 12  (lysosome)
   Genes: CTSA and GALNS and GLB1 and NEU1

14. HMR_7389, EC 3.1.6.14
   H2O + keratan sulfate I, degradation product 12 -> H+ + keratan sulfate I, degradation product 13 + sulfate  (lysosome)
   Genes: GNS

15. HMR_7390, EC 3.2.1.52
   H2O + keratan sulfate I, degradation product 13 -> keratan sulfate I, degradation product 14 + N-acetylglucosamine  (lysosome)
   Genes: HEXB or HEXD or HEXA

16. HMR_7392, EC 3.1.6.4, 3.2.1.18, 3.2.1.23, 3.4.16.5
   H2O + keratan sulfate I, degradation product 14 -> galactose + keratan sulfate I, degradation product 15  (lysosome)
   Genes: CTSA and GALNS and GLB1 and NEU1

17. HMR_7393, EC 3.1.6.14
   H2O + keratan sulfate I, degradation product 15 -> H+ + keratan sulfate I, degradation product 16 + sulfate  (lysosome)
   Genes: GNS

18. HMR_7394, EC 3.2.1.52
   H2O + keratan sulfate I, degradation product 16 -> keratan sulfate I, degradation product 17 + N-acetylglucosamine  (lysosome)
   Genes: HEXB or HEXD or HEXA

19. HMR_7396, EC 3.1.6.4, 3.2.1.18, 3.2.1.23, 3.4.16.5
   H2O + keratan sulfate I, degradation product 17 -> galactose + keratan sulfate I, degradation product 18  (lysosome)
   Genes: CTSA and GALNS and GLB1 and NEU1

20. HMR_7397, EC 3.1.6.14
   H2O + keratan sulfate I, degradation product 18 -> H+ + keratan sulfate I, degradation product 19 + sulfate  (lysosome)
   Genes: GNS

21. HMR_7399, EC 3.2.1.52
   H2O + keratan sulfate I, degradation product 19 -> keratan sulfate I, degradation product 20 + N-acetylglucosamine  (lysosome)
   Genes: HEXB or HEXD or HEXA

22. HMR_7400, EC 3.1.6.4, 3.2.1.18, 3.2.1.23, 3.4.16.5
   H2O + keratan sulfate I, degradation product 20 -> galactose + keratan sulfate I, degradation product 21  (lysosome)
   Genes: CTSA and GALNS and GLB1 and NEU1

23. HMR_7401, EC 3.1.6.14
   H2O + keratan sulfate I, degradation product 21 -> H+ + keratan sulfate I, degradation product 22 + sulfate  (lysosome)
   Genes: GNS

24. HMR_7402, EC 3.2.1.52
   H2O + keratan sulfate I, degradation product 22 -> keratan sulfate I, degradation product 23 + N-acetylglucosamine  (lysosome)
   Genes: HEXB or HEXD or HEXA

25. HMR_7404, EC 3.1.6.4, 3.2.1.18, 3.2.1.23, 3.4.16.5
   H2O + keratan sulfate I, degradation product 23 -> galactose + keratan sulfate I, degradation product 24  (lysosome)
   Genes: CTSA and GALNS and GLB1 and NEU1

26. HMR_7405, EC 3.1.6.14
   H2O + keratan sulfate I, degradation product 24 -> H+ + keratan sulfate I, degradation product 25 + sulfate  (lysosome)
   Genes: GNS

27. HMR_7406, EC 3.2.1.52
   H2O + keratan sulfate I, degradation product 25 -> keratan sulfate I, degradation product 26 + N-acetylglucosamine  (lysosome)
   Genes: HEXB or HEXD or HEXA

28. HMR_7408, EC 3.1.6.4, 3.2.1.18, 3.2.1.23, 3.4.16.5
   H2O + keratan sulfate I, degradation product 26 -> galactose + keratan sulfate I, degradation product 27  (lysosome)
   Genes: CTSA and GALNS and GLB1 and NEU1

29. HMR_7409, EC 3.1.6.14
   H2O + keratan sulfate I, degradation product 27 -> H+ + keratan sulfate I, degradation product 28 + sulfate  (lysosome)
   Genes: GNS

30. HMR_7410, EC 3.2.1.52
   H2O + keratan sulfate I, degradation product 28 -> keratan sulfate I, degradation product 29 + N-acetylglucosamine  (lysosome)
   Genes: HEXB or HEXD or HEXA

31. HMR_7412, EC 3.1.6.4, 3.2.1.18, 3.2.1.23, 3.4.16.5
   H2O + keratan sulfate I, degradation product 29 -> galactose + keratan sulfate I, degradation product 30  (lysosome)
   Genes: CTSA and GALNS and GLB1 and NEU1

32. HMR_7413, EC 3.1.6.14
   H2O + keratan sulfate I, degradation product 30 -> H+ + keratan sulfate I, degradation product 31 + sulfate  (lysosome)
   Genes: GNS

33. HMR_7414, EC 3.2.1.52
   H2O + keratan sulfate I, degradation product 31 -> keratan sulfate I, degradation product 32 + N-acetylglucosamine  (lysosome)
   Genes: HEXB or HEXD or HEXA

34. HMR_7416, EC 3.1.6.4, 3.2.1.18, 3.2.1.23, 3.4.16.5
   H2O + keratan sulfate I, degradation product 32 -> galactose + keratan sulfate I, degradation product 33  (lysosome)
   Genes: CTSA and GALNS and GLB1 and NEU1

35. HMR_7417, EC 3.1.6.14
   H2O + keratan sulfate I, degradation product 33 -> H+ + keratan sulfate I, degradation product 34 + sulfate  (lysosome)
   Genes: GNS

36. HMR_7419, EC 3.2.1.52
   H2O + keratan sulfate I, degradation product 34 -> keratan sulfate I, degradation product 35 + N-acetylglucosamine  (lysosome)
   Genes: HEXB or HEXD or HEXA

37. HMR_7420, EC 3.1.6.4, 3.2.1.18, 3.2.1.23, 3.4.16.5
   H2O + keratan sulfate I, degradation product 35 -> galactose + keratan sulfate I, degradation product 36  (lysosome)
   Genes: CTSA and GALNS and GLB1 and NEU1

38. HMR_7421, EC 3.1.6.14
   H2O + keratan sulfate I, degradation product 36 -> H+ + keratan sulfate I, degradation product 37 + sulfate  (lysosome)
   Genes: GNS

39. HMR_7422, EC 3.2.1.52
   H2O + keratan sulfate I, degradation product 37 -> keratan sulfate I, degradation product 38 + N-acetylglucosamine  (lysosome)
   Genes: HEXB or HEXD or HEXA

40. HMR_7424, EC 3.1.6.4, 3.2.1.18, 3.2.1.23, 3.4.16.5
   H2O + keratan sulfate I, degradation product 38 -> galactose + keratan sulfate I, degradation product 39  (lysosome)
   Genes: CTSA and GALNS and GLB1 and NEU1

41. HMR_7425, EC 3.2.1.52
   H2O + keratan sulfate I, degradation product 39 -> keratan sulfate I, degradation product 40 + N-acetylglucosamine  (lysosome)
   Genes: HEXB or HEXD or HEXA

42. HMR_7426, EC 3.1.6.4, 3.2.1.18, 3.2.1.23, 3.4.16.5
   H2O + keratan sulfate I, degradation product 40 -> galactose + keratan sulfate I, degradation product 41  (lysosome)
   Genes: CTSA and GALNS and GLB1 and NEU1

43. HMR_7427, EC 3.2.1.52
   H2O + keratan sulfate I, degradation product 41 -> (alpha-D-mannosyl)2-beta-D-mannosyl-N-acetylglucosamine + N-acetylglucosamine  (lysosome)
   Genes: HEXB or HEXD or HEXA

44. HMR_7423, EC 3.2.1.52
   2 H2O + keratan sulfate I, degradation product 36 -> H+ + keratan sulfate I, degradation product 38 + N-acetylglucosamine + sulfate  (lysosome)
   Genes: HEXB or HEXD or HEXA

45. HMR_7418, EC 3.2.1.52
   2 H2O + keratan sulfate I, degradation product 33 -> H+ + keratan sulfate I, degradation product 35 + N-acetylglucosamine + sulfate  (lysosome)
   Genes: HEXB or HEXD or HEXA

46. HMR_7415, EC 3.2.1.52
   2 H2O + keratan sulfate I, degradation product 30 -> H+ + keratan sulfate I, degradation product 32 + N-acetylglucosamine + sulfate  (lysosome)
   Genes: HEXB or HEXD or HEXA

47. HMR_7411, EC 3.2.1.52
   2 H2O + keratan sulfate I, degradation product 27 -> H+ + keratan sulfate I, degradation product 29 + N-acetylglucosamine + sulfate  (lysosome)
   Genes: HEXB or HEXD or HEXA

48. HMR_7407, EC 3.2.1.52
   2 H2O + keratan sulfate I, degradation product 24 -> H+ + keratan sulfate I, degradation product 26 + N-acetylglucosamine + sulfate  (lysosome)
   Genes: HEXB or HEXD or HEXA

49. HMR_7403, EC 3.2.1.52
   2 H2O + keratan sulfate I, degradation product 21 -> H+ + keratan sulfate I, degradation product 23 + N-acetylglucosamine + sulfate  (lysosome)
   Genes: HEXB or HEXD or HEXA

50. HMR_7398, EC 3.2.1.52
   2 H2O + keratan sulfate I, degradation product 18 -> H+ + keratan sulfate I, degradation product 20 + N-acetylglucosamine + sulfate  (lysosome)
   Genes: HEXB or HEXD or HEXA

51. HMR_7395, EC 3.2.1.52
   2 H2O + keratan sulfate I, degradation product 15 -> H+ + keratan sulfate I, degradation product 17 + N-acetylglucosamine + sulfate  (lysosome)
   Genes: HEXB or HEXD or HEXA

52. HMR_7391, EC 3.2.1.52
   2 H2O + keratan sulfate I, degradation product 12 -> H+ + keratan sulfate I, degradation product 14 + N-acetylglucosamine + sulfate  (lysosome)
   Genes: HEXB or HEXD or HEXA

53. HMR_7387, EC 3.2.1.52
   2 H2O + keratan sulfate I, degradation product 9 -> H+ + keratan sulfate I, degradation product 11 + N-acetylglucosamine + sulfate  (lysosome)
   Genes: HEXB or HEXD or HEXA

54. HMR_7382, EC 3.2.1.52
   3 H2O + keratan sulfate I, degradation product 6 -> H+ + keratan sulfate I, degradation product 8 + 2 N-acetylglucosamine + sulfate  (lysosome)
   Genes: HEXB or HEXD or HEXA

55. HMR_7455, EC 3.1.6.4, 3.2.1.18, 3.2.1.23, 3.4.16.5
   H2O + keratan sulfate II (core 2-linked) -> keratan sulfate II (core 2-linked), degradation product 1 + N-acetylneuraminate  (lysosome)
   Genes: CTSA and GALNS and GLB1 and NEU1

56. HMR_7456, EC 3.1.6.4, 3.2.1.18, 3.2.1.23, 3.4.16.5
   H2O + keratan sulfate II (core 2-linked), degradation product 1 -> H+ + keratan sulfate II (core 2-linked), degradation product 2 + sulfate  (lysosome)
   Genes: CTSA and GALNS and GLB1 and NEU1

57. HMR_7457, EC 3.1.6.4, 3.2.1.18, 3.2.1.23, 3.4.16.5
   2 H2O + keratan sulfate II (core 2-linked), degradation product 2 -> 2 galactose + keratan sulfate II (core 2-linked), degradation product 3  (lysosome)
   Genes: CTSA and GALNS and GLB1 and NEU1

58. HMR_7458, EC 3.1.6.14
   H2O + keratan sulfate II (core 2-linked), degradation product 3 -> H+ + keratan sulfate II (core 2-linked), degradation product 4 + sulfate  (lysosome)
   Genes: GNS

59. HMR_7460, EC 3.2.1.52
   H2O + keratan sulfate II (core 2-linked), degradation product 4 -> keratan sulfate II (core 2-linked), degradation product 5 + N-acetylglucosamine  (lysosome)
   Genes: HEXB or HEXD or HEXA

60. HMR_7461, EC 3.1.6.4, 3.2.1.18, 3.2.1.23, 3.4.16.5
   H2O + keratan sulfate II (core 2-linked), degradation product 5 -> galactose + keratan sulfate II (core 2-linked), degradation product 6  (lysosome)
   Genes: CTSA and GALNS and GLB1 and NEU1

61. HMR_7462, EC 3.2.1.52
   2 H2O + keratan sulfate II (core 2-linked), degradation product 6 -> H+ + keratan sulfate II (core 2-linked), degradation product 8 + N-acetylglucosamine + sulfate  (lysosome)
   Genes: HEXB or HEXD or HEXA

62. HMR_7465, EC 3.1.6.4, 3.2.1.18, 3.2.1.23, 3.4.16.5
   H2O + keratan sulfate II (core 2-linked), degradation product 8 -> galactose + keratan sulfate II (core 2-linked), degradation product 9  (lysosome)
   Genes: CTSA and GALNS and GLB1 and NEU1

63. HMR_7466, EC 3.2.1.52
   H2O + keratan sulfate II (core 2-linked), degradation product 9 -> F1alpha + N-acetylglucosamine  (lysosome)
   Genes: HEXB or HEXD or HEXA

64. HMR_7467, EC 3.1.6.4, 3.2.1.18, 3.2.1.23, 3.4.16.5
   F1alpha + H2O -> core 6 + galactose  (lysosome)
   Genes: CTSA and GALNS and GLB1 and NEU1

65. HMR_7468
   core 6 + H2O -> N-acetylglucosamine + Tn-antigen  (lysosome)

66. Alpha-N-Acetylgalactosaminidase (HMR_7469), EC 3.2.1.49
   H+ + Tn-antigen + UDP -> [protein]-L-serine + UDP-N-acetyl-D-galactosamine  (lysosome)
   Genes: NAGA

67. N-Acetylgalactosaminidase, Alpha- (NAGA2ly), EC 3.2.1.49
   H+ + Tn-antigen + UDP -> UDP-N-acetyl-D-galactosamine + Protein-Linked Serine Or Threonine Residue (O-Glycosylation Site)  (lysosome)
   Genes: NAGA
   Evidence: PMID 2174888, 2551294

68. HMR_7463, EC 3.1.6.14
   H2O + keratan sulfate II (core 2-linked), degradation product 6 -> H+ + keratan sulfate II (core 2-linked), degradation product 7 + sulfate  (lysosome)
   Genes: GNS

69. HMR_7464, EC 3.2.1.52
   H2O + keratan sulfate II (core 2-linked), degradation product 7 -> keratan sulfate II (core 2-linked), degradation product 8 + N-acetylglucosamine  (lysosome)
   Genes: HEXB or HEXD or HEXA

70. HMR_7459, EC 3.2.1.52
   2 H2O + keratan sulfate II (core 2-linked), degradation product 3 -> H+ + keratan sulfate II (core 2-linked), degradation product 5 + N-acetylglucosamine + sulfate  (lysosome)
   Genes: HEXB or HEXD or HEXA

71. HMR_7484, EC 3.1.6.4, 3.2.1.18, 3.2.1.23, 3.4.16.5
   H2O + keratan sulfate II (core 4-linked) -> keratan sulfate II (core 4-linked), degradation product 1 + N-acetylneuraminate  (lysosome)
   Genes: CTSA and GALNS and GLB1 and NEU1

72. HMR_7485, EC 3.1.6.4, 3.2.1.18, 3.2.1.23, 3.4.16.5
   H2O + keratan sulfate II (core 4-linked), degradation product 1 -> H+ + keratan sulfate II (core 4-linked), degradation product 2 + sulfate  (lysosome)
   Genes: CTSA and GALNS and GLB1 and NEU1

73. HMR_7486, EC 3.1.6.4, 3.2.1.18, 3.2.1.23, 3.4.16.5
   2 H2O + keratan sulfate II (core 4-linked), degradation product 2 -> 2 galactose + keratan sulfate II (core 4-linked), degradation product 3  (lysosome)
   Genes: CTSA and GALNS and GLB1 and NEU1

74. HMR_7487, EC 3.1.6.14
   H2O + keratan sulfate II (core 4-linked), degradation product 3 -> H+ + keratan sulfate II (core 4-linked), degradation product 4 + sulfate  (lysosome)
   Genes: GNS

75. HMR_7489, EC 3.2.1.52
   2 H2O + keratan sulfate II (core 4-linked), degradation product 4 -> keratan sulfate II (core 2-linked), degradation product 5 + 2 N-acetylglucosamine  (lysosome)
   Genes: HEXB or HEXD or HEXA

76. HMR_7488, EC 3.2.1.52
   3 H2O + keratan sulfate II (core 4-linked), degradation product 3 -> H+ + keratan sulfate II (core 2-linked), degradation product 5 + 2 N-acetylglucosamine + sulfate  (lysosome)
   Genes: HEXB or HEXD or HEXA